One subsystem of Path2Models BMID000000141904, a genome-scale metabolic model of Ketogulonicigenium vulgare (strain Y25): 8 reactions and 14 genes.
The model assigns no subsystems; reactions are grouped by the KEGG pathway of their KEGG reaction, so a group may be only a fragment of its pathway. Arrows are two-way because the pipeline did not curate directions.

reaction | equation | compartment | EC | gene rule | PMID
Succinate:ubiquinone oxidoreductase | succinate(2-) + Ubiquinone <=> Ubiquinol + fumarate(2-) | intracellular | 1.3.5.1 | EIO_0120 or EIO_0121 or EIO_0122 or EIO_0126 | -
butanal:NADP+ oxidoreductase (CoA-acylating) | H(+) + butanoyl-CoA + NADPH <=> butanal + CoA + NADP(+) | intracellular | 1.2.1.10, 1.2.1.57 | - | -
R03544 | H(+) + NADH(2-) + butanal <=> butan-1-ol + NAD(+) | intracellular | 1.1.1.- | - | -
R03545 | H(+) + butanal + NADPH <=> butan-1-ol + NADP(+) | intracellular | 1.1.1.- | - | -
(R)-3-Hydroxybutanoate:NAD+ oxidoreductase | (R)-3-hydroxybutanoate + NAD(+) <=> H(+) + NADH(2-) + acetoacetate | intracellular | 1.1.1.30 | MetaCyc_GHQW_1807_MONOMER | -
pyruvate:pyruvate acetaldehydetransferase (decarboxylating) | H(+) + 2 pyruvate <=> CO(2) + 2-acetyllactate | intracellular | 2.2.1.6, 4.1.3.18 | EIO_1177 or EIO_1178 or MetaCyc_GHQW_1177_MONOMER or MetaCyc_GHQW_1178_MONOMER | -
pyruvate:ferredoxin 2-oxidoreductase (CoA-acetylating) | H(+) + CO(2) + reduced ferredoxin + acetyl-CoA(4-) <=> CoA + oxidized ferredoxin + pyruvate | intracellular | 1.2.7.-, 1.2.7.1 | EIO_0111 or EIO_0414 or EIO_1167 or EIO_1168 or EIO_1169 | -
Acetyl-CoA:formate C-acetyltransferase | CoA + pyruvate <=> acetyl-CoA(4-) + formate | intracellular | 1.97.1.4, 2.3.1.54 | EIO_0111 or EIO_0414 or EIO_1167 or EIO_1168 or EIO_1169 | -

Subsystem: Butanoate metabolism